Tyrosine metabolism in Scheffersomyces stipitis (strain ATCC 58785 / CBS 6054 / NBRC 10063 / NRRL Y-11545)
Subsystem of Path2Models BMID000000141041, a genome-scale metabolic model of Scheffersomyces stipitis (strain ATCC 58785 / CBS 6054 / NBRC 10063 / NRRL Y-11545). It holds 28 reactions and 21 genes.
The model assigns no subsystems; reactions are grouped by the KEGG pathway of their KEGG reaction, so a group may be only a fragment of its pathway. Arrows are two-way because the pipeline did not curate directions.

1. 4-Hydroxyphenylpyruvate:oxygen oxidoreductase (hydroxylating,decarboxylating), EC 1.13.11.27
   CO(2) + homogentisate <=> 3-(4-hydroxyphenyl)pyruvate + dioxygen  (intracellular)
   Genes: PICST_46345
   KEGG R02521

2. L-tyrosine:2-oxoglutarate aminotransferase, EC 2.6.1.1, 2.6.1.5, 2.6.1.57, 2.6.1.9
   2-oxoglutarate + L-tyrosine zwitterion <=> 3-(4-hydroxyphenyl)pyruvate + L-glutamate  (intracellular)
   Genes: ARO8 or AAT22 or AAT21 or AAT1 or HIS5 or ARO9
   KEGG R00734

3. L-tyrosine:pyruvate aminotransferase, EC 2.6.1.58
   pyruvate + L-tyrosine zwitterion <=> 3-(4-hydroxyphenyl)pyruvate + L-alanine zwitterion  (intracellular)
   Genes: ARO9 or HIS5 or AAT22 or AAT21 or ARO8 or AAT1
   KEGG R09254

4. L-Tyrosine:oxygen oxidoreductase (deaminating), EC 1.4.3.2
   H(+) + H2O + dioxygen + L-tyrosine zwitterion <=> H(+) + NH4(+) + 3-(4-hydroxyphenyl)pyruvate + hydrogen peroxide  (intracellular)
   Genes: ARO9 or HIS5 or AAT22 or AAT21 or ARO8 or AAT1
   KEGG R00729

5. Tyramine:oxygen oxidoreductase(deaminating)(flavin-containing), EC 1.4.3.21, 1.4.3.22, 1.4.3.4, 1.4.3.6, 1.4.9.2
   H2O + dioxygen + tyramine <=> NH4(+) + hydrogen peroxide + (4-hydroxyphenyl)acetaldehyde  (intracellular)
   Genes: AMO1 or AMO2
   KEGG R02382

6. 4-Hydroxyphenylacetaldehyde:NAD+ oxidoreductase, EC 1.2.1.29, 1.2.1.5, 1.2.1.53
   H2O + (4-hydroxyphenyl)acetaldehyde + NAD(+) <=> 2 H(+) + NADH(2-) + 4-hydroxyphenylacetate  (intracellular)
   Genes: ALD2
   KEGG R02695

7. 4-Hydroxyphenylacetaldehyde:NADP+ oxidoreductase, EC 1.2.1.5
   H2O + (4-hydroxyphenyl)acetaldehyde + NADP(+) <=> H(+) + H(+) + 4-hydroxyphenylacetate + NADPH  (intracellular)
   Genes: ALD2
   KEGG R02697

8. Succinate-semialdehyde:NAD+ oxidoreductase, EC 1.2.1.16, 1.2.1.24
   2 H(+) + NADH(2-) + succinate(2-) <=> 4-oxobutanoate + H2O + NAD(+)  (intracellular)
   Genes: PICST_40468
   KEGG R00713

9. 3-Methoxy-4-hydroxyphenylglycolaldehyde:NAD+ oxidoreductase, EC 1.2.1.3, 1.2.1.5
   2 H(+) + NADH(2-) + vanillylmandelate <=> 3-methoxy-4-hydroxyphenylglycolaldehyde + H2O + NAD(+)  (intracellular)
   Genes: ALD2
   KEGG R04891

10. 3-Methoxy-4-hydroxyphenylglycolaldehyde:NADP+ oxidoreductase, EC 1.2.1.5
   H(+) + H(+) + vanillylmandelate + NADPH <=> 3-methoxy-4-hydroxyphenylglycolaldehyde + H2O + NADP(+)  (intracellular)
   Genes: ALD2
   KEGG R04892

11. Succinate-semialdehyde:NADP+ oxidoreductase, EC 1.2.1.16, 1.2.1.79
   2 H(+) + succinate(2-) + NADPH <=> 4-oxobutanoate + H2O + NADP(+)  (intracellular)
   Genes: PICST_40468
   KEGG R00714

12. 3,4-Dihydroxymandelaldehyde:NADP+ oxidoreductase, EC 1.2.1.5
   H(+) + H(+) + 3,4-dihydroxymandelate + NADPH <=> 3,4-dihydroxymandelaldehyde + H2O + NADP(+)  (intracellular)
   Genes: ALD2
   KEGG R04883

13. 3,4-Dihydroxymandelaldehyde:NAD+ oxidoreductase, EC 1.2.1.3, 1.2.1.5
   H(+) + H(+) + NADH(2-) + 3,4-dihydroxymandelate <=> 3,4-dihydroxymandelaldehyde + H2O + NAD(+)  (intracellular)
   Genes: ALD2
   KEGG R04882

14. 3,4-dihydroxyphenylethyleneglycol:NAD+ oxidoreductase, EC 1.1.1.1
   3,4-dihydroxyphenylethyleneglycol + NAD(+) <=> H(+) + NADH(2-) + 3,4-dihydroxymandelaldehyde  (intracellular)
   Genes: ADH2 or FDH3 or SAD1 or PICST_67803 or ADH1
   KEGG R04880

15. 3,4-Dihydroxyphenylacetaldehyde:NAD+ oxidoreductase, EC 1.2.1.29, 1.2.1.3, 1.2.1.5
   2 H(+) + NADH(2-) + (3,4-dihydroxyphenyl)acetate <=> 3,4-dihydroxyphenylacetaldehyde + H2O + NAD(+)  (intracellular)
   Genes: ALD2
   KEGG R03300

16. 3,4-Dihydroxyphenylacetaldehyde:NADP+ oxidoreductase, EC 1.2.1.5
   H(+) + H(+) + NADPH + (3,4-dihydroxyphenyl)acetate <=> 3,4-dihydroxyphenylacetaldehyde + H2O + NADP(+)  (intracellular)
   Genes: ALD2
   KEGG R03302

17. 4-(2-Aminoethyl)-1,2-benzenediol:oxygen oxidoreductase(deaminating)(flavin-containing), EC 1.4.3.21, 1.4.3.4, 1.4.3.6, 1.4.9.2
   H2O + dopamine + dioxygen <=> 3,4-dihydroxyphenylacetaldehyde + NH4(+) + hydrogen peroxide  (intracellular)
   Genes: AMO1 or AMO2
   KEGG R04300

18. 3-Methoxy-4-hydroxyphenylacetaldehyde:NADP+ oxidoreductase, EC 1.2.1.5
   H2O + (4-hydroxy-3-methoxyphenyl)acetaldehyde + NADP(+) <=> H(+) + H(+) + homovanillate + NADPH  (intracellular)
   Genes: ALD2
   KEGG R04889

19. S-Adenosyl-L-methionine:catechol O-methyltransferase, EC 2.1.1.6
   H(+) + S-adenosyl-L-homocysteine + homovanillate <=> S-adenosyl-L-methionine + (3,4-dihydroxyphenyl)acetate  (intracellular)
   Genes: COM1
   KEGG R03304

20. S-Adenosyl-L-methionine:catechol O-methyltransferase, EC 2.1.1.6
   2 H(+) + S-adenosyl-L-homocysteine + L-Normetanephrine <=> H(+) + S-adenosyl-L-methionine + noradrenaline  (intracellular)
   Genes: COM1
   KEGG R02534

21. S-Adenosyl-L-methionine:catechol O-methyltransferase, EC 2.1.1.6
   2 H(+) + S-adenosyl-L-homocysteine + Metanephrine <=> H(+) + S-adenosyl-L-methionine + R-adrenaline  (intracellular)
   Genes: COM1
   KEGG R02920

22. S-Adenosyl-L-methionine:catechol O-methyltransferase, EC 2.1.1.6
   2 H(+) + S-adenosyl-L-homocysteine + vanillylmandelate <=> H(+) + S-adenosyl-L-methionine + 3,4-dihydroxymandelate  (intracellular)
   Genes: COM1
   KEGG R04887

23. S-Adenosyl-L-methionine:catechol O-methyltransferase, EC 2.1.1.6
   H(+) + S-adenosyl-L-homocysteine + 3-methoxy-4-hydroxyphenylglycol <=> S-adenosyl-L-methionine + 3,4-dihydroxyphenylethyleneglycol  (intracellular)
   Genes: COM1
   KEGG R04881

24. S-Adenosyl-L-methionine:catechol O-methyltransferase, EC 2.1.1.6
   H(+) + S-adenosyl-L-homocysteine + 3-methoxytyramine <=> S-adenosyl-L-methionine + dopamine  (intracellular)
   Genes: COM1
   KEGG R04301

25. R03943, EC 2.1.1.-
   H(+) + S-adenosyl-L-homocysteine + Hordenine <=> S-adenosyl-L-methionine + N-methyltyraminium  (intracellular)
   Genes: PPM1
   KEGG R03943

26. 3-Methoxy-4-hydroxyphenylacetaldehyde:NAD+ oxidoreductase, EC 1.2.1.5
   H2O + (4-hydroxy-3-methoxyphenyl)acetaldehyde + NAD(+) <=> H(+) + H(+) + NADH(2-) + homovanillate  (intracellular)
   Genes: ALD2
   KEGG R04888

27. Gentisate:oxygen 1,2-oxidoreductase (decyclizing), EC 1.13.11.4
   H(+) + 3-maleylpyruvate <=> dioxygen + 2,5-dihydroxybenzoate  (intracellular)
   Genes: PICST_55211
   KEGG R02656

28. R04777, EC 2.3.1.-
   H(+) + CoA + p-Hydroxyphenylacetylglycine <=> glycine + 4-Hydroxyphenylacetyl-CoA  (intracellular)
   Genes: PICST_33225 or HPA2
   KEGG R04777